AGORA2 Shigella flexneri K 315: NAD metabolism
Organism: Shigella flexneri K 315
18 reactions and 19 genes.

1. L-aspartate oxidase, EC 1.4.3.16
   L-aspartate + Water + O2 -> Hydrogen peroxide + Ammonium + Oxaloacetate  (cytosol)
   Genes: BE26_RS15195 or BE26_RS14970

2. L-aspartate oxidase, EC 1.4.3.16
   L-aspartate + Fumarate -> proton + Iminoaspartate + Succinate  (cytosol)

3. quinolinate synthase, EC 4.1.99.-
   Dihydroxyacetone phosphate + Iminoaspartate -> 2 Water + hydrogenphosphate + quinolinate(2-)  (cytosol)
   Genes: 766150.3.586.peg

4. Nicotinate-Nucleotide Diphosphorylase (Carboxylating), EC 2.4.2.19
   2 proton + 5-Phospho-alpha-D-ribose 1-diphosphate + quinolinate(2-) -> Carbon dioxide + Nicotinate D-ribonucleotide + Diphosphate  (cytosol)
   Genes: 766150.3.102.peg

5. Nicotinate-Nucleotide Adenylyltransferase, EC 2.7.7.1, 2.7.7.18
   ATP + proton + Nicotinate D-ribonucleotide -> Deamino-NAD+ + Diphosphate  (cytosol)
   Genes: 766150.3.491.peg

6. NAD synthase (nh3), EC 6.3.1.5, 6.3.5.1
   ATP + Deamino-NAD+ + Ammonium -> AMP + proton + Nicotinamide adenine dinucleotide + Diphosphate  (cytosol)
   Genes: 766150.3.1641.peg

7. Nicotinate-nucleotide dimethylbenzimidazole phosphoribosyltransferase, EC 2.4.2.21
   5,6-Dimethylbenzimidazole + Nicotinate D-ribonucleotide -> N1-(5-Phospho-alpha-D-ribosyl)-5,6-dimethylbenzimidazole + proton + Nicotinate  (cytosol)
   Genes: BE26_RS11465

8. NAPRTase, EC 2.4.2.11
   proton + Nicotinate + 5-Phospho-alpha-D-ribose 1-diphosphate -> Nicotinate D-ribonucleotide + Diphosphate  (cytosol)
   Genes: BE26_RS04620

9. Nicotinate D-Ribonucleotide Phosphohydrolase, EC 3.1.3.-, 3.1.3.5
   Water + Nicotinate D-ribonucleotide -> Nicotinate D-ribonucleoside + hydrogenphosphate  (cytosol)
   Genes: BE26_RS02055 or BE26_RS15610

10. nucleotide phosphatase, EC 2.4.2.1
   proton + Nicotinate + alpha-D-Ribose 1-phosphate <-> Nicotinate D-ribonucleoside + hydrogenphosphate  (cytosol)
   Genes: BE26_RS25635

11. L-aspartate oxidase, EC 1.4.3.16
   L-aspartate + O2 -> Hydrogen peroxide + proton + Iminoaspartate  (cytosol)
   Genes: 766150.3.2943.peg or 766150.3.2987.peg

12. NAD Kinase, EC 2.7.1.23
   ATP + Nicotinamide adenine dinucleotide -> ADP + proton + Nicotinamide adenine dinucleotide phosphate  (cytosol)
   Genes: BE26_RS17730

13. NAD kinase (dTTP), EC 2.7.1.23
   dTTP + Nicotinamide adenine dinucleotide -> dTDP + proton + Nicotinamide adenine dinucleotide phosphate  (cytosol)
   Genes: BE26_RS17730

14. nicotinamide-nucleotide adenylyltransferase, EC 2.7.7.1, 2.7.7.18
   ATP + proton + NMN -> Nicotinamide adenine dinucleotide + Diphosphate  (cytosol)
   Genes: BE26_RS25665

15. NMN phosphatase, EC 3.1.3.2
   ADP + proton + NMN -> ATP + N-Ribosylnicotinamide  (cytosol)
   Genes: BE26_RS25665

16. Purine-Nucleoside Phosphorylase, EC 2.4.2.-, 2.4.2.1
   hydrogenphosphate + N-Ribosylnicotinamide <-> proton + Nicotinamide + alpha-D-Ribose 1-phosphate  (cytosol)
   Genes: BE26_RS25635

17. nicotinamidase, EC 3.5.1.19
   Water + Nicotinamide -> Nicotinate + Ammonium  (cytosol)
   Genes: BE26_RS08295

18. NAD(P) transhydrogenase (B-specific), EC 1.6.1.1
   Nicotinamide adenine dinucleotide + Nicotinamide adenine dinucleotide phosphate - reduced <-> Nicotinamide adenine dinucleotide - reduced + Nicotinamide adenine dinucleotide phosphate  (cytosol)
   Genes: BE26_RS20085 or BE26_RS09395 or BE26_RS09390